Chloroalkane and chloroalkene degradation in Thermomonospora curvata (strain ATCC 19995 / DSM 43183 / JCM 3096 / NCIMB 10081)
Subsystem of Path2Models BMID000000141513, a genome-scale metabolic model of Thermomonospora curvata (strain ATCC 19995 / DSM 43183 / JCM 3096 / NCIMB 10081). It holds 7 reactions and 5 genes.
The model assigns no subsystems; reactions are grouped by the KEGG pathway of their KEGG reaction, so a group may be only a fragment of its pathway. Arrows are two-way because the pipeline did not curate directions.

reaction | equation | compartment | EC | gene rule | PMID
MNXR15975_i: R05237 | H2O + trans-3-Chloroallyl aldehyde <=> 2 H(+) + 3-chloroacrylate | intracellular | 1.2.1.3 | Tcur_2580 | -
MNXR59811_i: R05238 | H2O + cis-3-Chloroallyl aldehyde <=> 2 H(+) + cis-3-Chloroacrylic acid | intracellular | 1.2.1.3 | Tcur_2580 | -
MNXR15972_i: trans-3-Chloro-2-propene-1-ol:NAD+ oxidoreductase | H(+) + NADH(2-) + trans-3-Chloroallyl aldehyde <=> 3-chloroprop-2-en-1-ol + NAD(+) | intracellular | 1.1.1.1 | Tcur_2022 or Tcur_2810 or Tcur_4959 | -
MNXR15973_i: cis-3-chloro-2-propene-1-ol:NAD+ oxidoreductase | H(+) + NADH(2-) + cis-3-Chloroallyl aldehyde <=> cis-3-chloroprop-2-en-1-ol + NAD(+) | intracellular | 1.1.1.1 | Tcur_2022 or Tcur_2810 or Tcur_4959 | -
MNXR16009_i: Chloroacetaldehyde:NAD+ oxidoreductase | 2 H(+) + NADH(2-) + chloroacetate <=> chloroacetaldehyde + H2O + NAD(+) | intracellular | 1.2.1.-, 1.2.1.3 | Tcur_2580 | -
MNXR61047_i: toluene dioxygenase | 4 H(+) + 3 Cl(-) + glyoxylate + NAD(+) <=> H(+) + NADH(2-) + trichloroethene + H2O + dioxygen | intracellular | 1.14.12.11 | Tcur_2226 | -
MNXR61048_i: toluene dioxygenase | 5 H(+) + 2 formate + 3 Cl(-) + NAD(+) <=> H(+) + NADH(2-) + trichloroethene + 2 H2O + dioxygen | intracellular | 1.14.12.11 | Tcur_2226 | -